# Cardiolipin Biosynthesis CL(18:2(9Z,12Z)/18:0/20:5(5Z,8Z,11Z,14Z,17Z)/18:2(9Z,12Z)) (SMP0217335)

Organism: Homo sapiens
Category: Metabolite Pathway / Metabolic

## Description
Cardiolipin (CL) is an important component of the inner mitochondrial membrane where it constitutes about 20% of the total lipid composition. It is essential for the optimal function of numerous enzymes that are involved in mitochondrial energy metabolism (Wikipedia). Cardiolipin biosynthesis occurs mainly in the mitochondria, but there also exists an alternative synthesis route for CDP-diacylglycerol that takes place in the endoplasmic reticulum. This second route may supplement this pathway. All membrane-localized enzymes are coloured dark green in the image. First, dihydroxyacetone phosphate (or glycerone phosphate) from glycolysis is used by the cytosolic enzyme glycerol-3-phosphate dehydrogenase [NAD(+)] to synthesize sn-glycerol 3-phosphate. Second, the mitochondrial outer membrane enzyme glycerol-3-phosphate acyltransferase esterifies an acyl-group to the sn-1 position of sn-glycerol 3-phosphate to form 1-acyl-sn-glycerol 3-phosphate (lysophosphatidic acid or LPA). Third, the enzyme 1-acyl-sn-glycerol-3-phosphate acyltransferase converts LPA into phosphatidic acid (PA or 1,2-diacyl-sn-glycerol 3-phosphate) by esterifying an acyl-group to the sn-2 position of the glycerol backbone. PA is then transferred to the inner mitochondrial membrane to continue cardiolipin synthesis. Fourth, magnesium-dependent phosphatidate cytidylyltransferase catalyzes the conversion of PA into CDP-diacylglycerol. Fifth, CDP-diacylglycerol--glycerol-3-phosphate 3-phosphatidyltransferase synthesizes phosphatidylglycerophosphate (PGP). Sixth, phosphatidylglycerophosphatase and protein-tyrosine phosphatase dephosphorylates PGP to form phosphatidylglycerol (PG). Last, cardiolipin synthase catalyzes the synthesis of cardiolipin by transferring a phosphatidyl group from a second CDP-diacylglycerol to PG. It requires a divalent metal cation cofactor.

## References
PMID 16678169, PMID 21173190, PMID 22409430, PMID 18238778, PMID 24549054, PMID 7772607, PMID 14702039, PMID 17974005